Metabolic pathways - Flagellimonas sp. HMM57 (part 3 of 6)
KEGG pathway flg01100
Organism: Flagellimonas sp. HMM57 (Prokaryotes > Bacteria > Bacteroidota > Flagellimonas)
The steps and any description are KEGG's general ones. This genome's genes are matched to them by orthology.

## Tetrahydrofolate biosynthesis, GTP => THF (module M00126, partly present)
3) 2,5-Diaminopyrimidine nucleoside triphosphate <=> 2,5-Diamino-6-(5'-triphosphoryl-3',4'-trihydroxy-2'-oxopentyl)-amino-4-oxopyrimidine (R05048, EC 3.5.4.16). Catalysed by GTP cyclohydrolase IA: folE.
4) 2,5-Diamino-6-(5'-triphosphoryl-3',4'-trihydroxy-2'-oxopentyl)-amino-4-oxopyrimidine <=> 7,8-Dihydroneopterin 3'-triphosphate. 7,8-Dihydroneopterin 3'-triphosphate + H2O <=> 2,5-Diamino-6-(5'-triphosphoryl-3',4'-trihydroxy-2'-oxopentyl)-amino-4-oxopyrimidine (R04639, EC 3.5.4.16). Catalysed by GTP cyclohydrolase IA: folE.
5) 7,8-Dihydroneopterin 3'-triphosphate <=> Dihydroneopterin phosphate. Reaction R04638. No gene is listed for this step.
6) Dihydroneopterin phosphate <=> 7,8-Dihydroneopterin. Reaction R04621. No gene is listed for this step.
* Alternative to steps 5-6: 7,8-Dihydroneopterin 3'-triphosphate <=> 7,8-Dihydroneopterin. 7,8-Dihydroneopterin 3'-triphosphate + 3 H2O <=> 7,8-Dihydroneopterin + 3 Orthophosphate (R04620, EC 3.1.3.1). Catalysed by alkaline phosphatase D: LV716_13530, family.
7) 7,8-Dihydroneopterin <=> 6-(Hydroxymethyl)-7,8-dihydropterin. 7,8-Dihydroneopterin <=> Glycolaldehyde + 6-(Hydroxymethyl)-7,8-dihydropterin (R03504, EC 4.1.2.25). Catalysed by 7,8-dihydroneopterin aldolase/epimerase/oxygenase: folB (LV716_07665).
8) 6-(Hydroxymethyl)-7,8-dihydropterin <=> 6-Hydroxymethyl-7,8-dihydropterin diphosphate. Reaction R03503. No gene is listed for this step.
9) From the product of step 7: 6-(Hydroxymethyl)-7,8-dihydropterin <=> Dihydropteroate. 6-(Hydroxymethyl)-7,8-dihydropterin + 4-Aminobenzoate <=> Dihydropteroate + H2O (R03066, EC 2.5.1.15). Catalysed by dihydropteroate synthase: folP (LV716_12455).
10) From the product of step 8: 6-Hydroxymethyl-7,8-dihydropterin diphosphate <=> Dihydropteroate. 6-Hydroxymethyl-7,8-dihydropterin diphosphate + 4-Aminobenzoate <=> Diphosphate + Dihydropteroate (R03067, EC 2.5.1.15). Catalysed by dihydropteroate synthase: folP.
11) Dihydropteroate <=> Dihydrofolate. ATP + Dihydropteroate + L-Glutamate <=> ADP + Orthophosphate + Dihydrofolate (R02237, EC 6.3.2.12, 6.3.2.17). Catalysed by dihydrofolate synthase / folylpolyglutamate synthase: LV716_11400.
12) Dihydrofolate <=> Tetrahydrofolate. Tetrahydrofolate + NAD+ <=> Dihydrofolate + NADH + H+ (R00936, EC 1.5.1.3). Catalysed by dihydrofolate reductase: LV716_03700. Alternatively: Tetrahydrofolate + NADP+ <=> Dihydrofolate + NADPH + H+ (R00939, EC 1.5.1.3). Catalysed by dihydrofolate reductase: LV716_03700.

## Heme biosynthesis, plants and bacteria, glutamate => heme (module M00121, partly present)
1) L-Glutamate <=> L-Glutamyl-tRNA(Glu). tRNA(Glu) + L-Glutamate + ATP <=> L-Glutamyl-tRNA(Glu) + Diphosphate + AMP (R05578, EC 6.1.1.17). Catalysed by glutamyl-tRNA synthetase: gltX (LV716_07620).
2) L-Glutamyl-tRNA(Glu) <=> (S)-4-Amino-5-oxopentanoate. L-Glutamyl-tRNA(Glu) + NADPH + H+ <=> (S)-4-Amino-5-oxopentanoate + tRNA(Glu) + NADP+ (R04109, EC 1.2.1.70). Catalysed by glutamyl-tRNA reductase: hemA (LV716_05990), hemA (LV716_06835).
3) (S)-4-Amino-5-oxopentanoate <=> 5-Aminolevulinate. 5-Aminolevulinate <=> (S)-4-Amino-5-oxopentanoate (R02272, EC 5.4.3.8). Catalysed by glutamate-1-semialdehyde 2,1-aminomutase: hemL (LV716_11130).
4) 5-Aminolevulinate <=> Porphobilinogen. 2 5-Aminolevulinate <=> Porphobilinogen + 2 H2O (R00036, EC 4.2.1.24). Catalysed by porphobilinogen synthase: hemB (LV716_06875).
5) Porphobilinogen <=> Hydroxymethylbilane. 4 Porphobilinogen + H2O <=> Hydroxymethylbilane + 4 Ammonia (R00084, EC 2.5.1.61). Catalysed by hydroxymethylbilane synthase: hemC (LV716_06840).
6) Hydroxymethylbilane <=> Uroporphyrinogen III. Hydroxymethylbilane <=> Uroporphyrinogen III + H2O (R03165, EC 4.2.1.75). Catalysed by uroporphyrinogen-III synthase: LV716_06845, LV716_09870.
7) Uroporphyrinogen III <=> Coproporphyrinogen III. Reaction R03197. No gene is listed for this step.
8) Coproporphyrinogen III <=> Protoporphyrinogen IX. Coproporphyrinogen III + Oxygen <=> Protoporphyrinogen IX + 2 CO2 + 2 H2O (R03220, EC 1.3.3.3). Catalysed by coproporphyrinogen III oxidase: hemF (LV716_06865). Alternatively: Coproporphyrinogen III + 2 S-Adenosyl-L-methionine <=> Protoporphyrinogen IX + 2 CO2 + 2 L-Methionine + 2 5'-Deoxyadenosine (R06895, EC 1.3.98.3). Catalysed by oxygen-independent coproporphyrinogen III oxidase: hemN (LV716_04490).
9) Protoporphyrinogen IX <=> Protoporphyrin. Protoporphyrinogen IX + 3 Acceptor <=> Protoporphyrin + 3 Reduced acceptor (R12605, EC 1.3.99.-). Catalysed by protoporphyrinogen IX oxidase: LV716_06745.
10) Protoporphyrin <=> Heme. Protoporphyrin + Fe2+ <=> Heme + 2 H+ (R00310, EC 4.98.1.1). Catalysed by protoporphyrin/coproporphyrin ferrochelatase: hemH (LV716_06815).

## Reductive citrate cycle (Arnon-Buchanan cycle) (module M00173, partly present)
1) Acetyl-CoA <=> Pyruvate. Reaction R01196 or R10866. No gene is listed for this step.
2) Pyruvate <=> Phosphoenolpyruvate. Reaction R00206 (ppdK), as in step 2 of module M00169.
3) Phosphoenolpyruvate <=> Oxaloacetate. Orthophosphate + Oxaloacetate <=> H2O + Phosphoenolpyruvate + CO2 (R00345, EC 4.1.1.31). Catalysed by phosphoenolpyruvate carboxylase: LV716_02275, LV716_09440.
* Alternative to steps 2-3: Pyruvate <=> Oxaloacetate. ATP + Pyruvate + HCO3- <=> ADP + Orthophosphate + Oxaloacetate (R00344, EC 6.4.1.1). Catalysed by pyruvate carboxylase subunit A: accC (LV716_13655).
4) Oxaloacetate <=> (S)-Malate. Reaction R00342 (mdh), as in step 10 of module M00009.
5) (S)-Malate <=> Fumarate. Reaction R01082 (fumC), as in step 9 of module M00009.
6) Fumarate <=> Succinate. Reaction R02164 (LV716_01560, LV716_07055, LV716_01565, LV716_07060, LV716_01555, LV716_07050), as in step 8 of module M00009.
7) Succinate <=> Succinyl-CoA. Reaction R00405 (sucD, sucC), as in step 7 of module M00009.
8) Succinyl-CoA <=> 2-Oxoglutarate. Reaction R01197. No gene is listed for this step.
9) 2-Oxoglutarate <=> Isocitrate. Reaction R00267 (LV716_09755, LV716_15050), as in step 3 of module M00009.
10) Isocitrate <=> cis-Aconitate. Reaction R01900 (LV716_01760), as in step 2 of module M00009.
11) cis-Aconitate <=> Citrate. Reaction R01325 (LV716_01760), as in step 2 of module M00009.
12) Citrate <=> (3S)-Citryl-CoA. Reaction R01322. No gene is listed for this step.
13) (3S)-Citryl-CoA <=> Oxaloacetate + Acetyl-CoA. Reaction R00354. No gene is listed for this step.

## KDO2-lipid A biosynthesis, Raetz pathway, LpxL-LpxM type (module M00060, partly present)
1) UDP-N-acetyl-alpha-D-glucosamine <=> UDP-3-O-(3-hydroxytetradecanoyl)-N-acetylglucosamine. (3R)-3-Hydroxytetradecanoyl-[acyl-carrier protein] + UDP-N-acetyl-alpha-D-glucosamine <=> Acyl-carrier protein + UDP-3-O-(3-hydroxytetradecanoyl)-N-acetylglucosamine (R04567, EC 2.3.1.129). Catalysed by UDP-N-acetylglucosamine acyltransferase: lpxA (LV716_16925).
2) UDP-3-O-(3-hydroxytetradecanoyl)-N-acetylglucosamine <=> UDP-3-O-(3-hydroxytetradecanoyl)-D-glucosamine. UDP-3-O-(3-hydroxytetradecanoyl)-N-acetylglucosamine + H2O <=> UDP-3-O-(3-hydroxytetradecanoyl)-D-glucosamine + Acetate (R04587, EC 3.5.1.108). Catalysed by UDP-3-O-[3-hydroxymyristoyl] N-acetylglucosamine deacetylase / 3-hydroxyacyl-[acyl-carrier-protein] dehydratase: LV716_16930.
3) UDP-3-O-(3-hydroxytetradecanoyl)-D-glucosamine <=> UDP-2,3-bis(3-hydroxytetradecanoyl)glucosamine. UDP-3-O-(3-hydroxytetradecanoyl)-D-glucosamine + (3R)-3-Hydroxytetradecanoyl-[acyl-carrier protein] <=> UDP-2,3-bis(3-hydroxytetradecanoyl)glucosamine + Acyl-carrier protein (R04550, EC 2.3.1.191). Catalysed by UDP-3-O-[3-hydroxymyristoyl] glucosamine N-acyltransferase: LV716_16915, lpxD (LV716_16935).
4) UDP-2,3-bis(3-hydroxytetradecanoyl)glucosamine <=> Lipid X. UDP-2,3-bis(3-hydroxytetradecanoyl)glucosamine + H2O <=> UMP + Lipid X (R04549, EC 3.6.1.54). Catalysed by UDP-2,3-diacylglucosamine hydrolase: LV716_08240.
5) UDP-2,3-bis(3-hydroxytetradecanoyl)glucosamine + Lipid X <=> Lipid A disaccharide. UDP-2,3-bis(3-hydroxytetradecanoyl)glucosamine + Lipid X <=> UDP + Lipid A disaccharide (R04606, EC 2.4.1.182). Catalysed by lipid-A-disaccharide synthase: lpxB (LV716_10520).
6) Lipid A disaccharide <=> 2,3,2'3'-Tetrakis(3-hydroxytetradecanoyl)-D-glucosaminyl-1,6-beta-D-glucosamine 1,4'-bisphosphate. ATP + Lipid A disaccharide <=> ADP + 2,3,2'3'-Tetrakis(3-hydroxytetradecanoyl)-D-glucosaminyl-1,6-beta-D-glucosamine 1,4'-bisphosphate (R04657, EC 2.7.1.130). Catalysed by tetraacyldisaccharide 4'-kinase: lpxK (LV716_02470).
7) 2,3,2'3'-Tetrakis(3-hydroxytetradecanoyl)-D-glucosaminyl-1,6-beta-D-glucosamine 1,4'-bisphosphate <=> 3-Deoxy-D-manno-octulosonyl-lipid IV(A). 2,3,2'3'-Tetrakis(3-hydroxytetradecanoyl)-D-glucosaminyl-1,6-beta-D-glucosamine 1,4'-bisphosphate + CMP-3-deoxy-D-manno-octulosonate <=> 3-Deoxy-D-manno-octulosonyl-lipid IV(A) + CMP (R04658, EC 2.4.99.12). Catalysed by 3-deoxy-D-manno-octulosonic-acid transferase: LV716_04420.
8) 3-Deoxy-D-manno-octulosonyl-lipid IV(A) <=> KDO2-lipid IVA. 3-Deoxy-D-manno-octulosonyl-lipid IV(A) + CMP-3-deoxy-D-manno-octulosonate <=> KDO2-lipid IVA + CMP (R05074, EC 2.4.99.13). Catalysed by 3-deoxy-D-manno-octulosonic-acid transferase: LV716_04420.
9) KDO2-lipid IVA <=> Lauroyl-KDO2-lipid IV(A). Dodecanoyl-[acyl-carrier protein] + KDO2-lipid IVA <=> Lauroyl-KDO2-lipid IV(A) + Acyl-carrier protein (R05146, EC 2.3.1.241). Catalysed by Kdo2-lipid IVA lauroyltransferase/acyltransferase: LV716_16015.
10) Lauroyl-KDO2-lipid IV(A) <=> KDO2-lipid A. Reaction R05075. No gene is listed for this step.

## Lysine biosynthesis, succinyl-DAP pathway, aspartate => lysine (module M00016, partly present)
1) L-Aspartate <=> 4-Phospho-L-aspartate. Reaction R00480 (LV716_05690, thrA), as in step 1 of module M00527.
2) 4-Phospho-L-aspartate <=> L-Aspartate 4-semialdehyde. Reaction R02291 (LV716_08140), as in step 2 of module M00527.
3) L-Aspartate 4-semialdehyde <=> (2S,4S)-4-Hydroxy-2,3,4,5-tetrahydrodipicolinate. Reaction R10147 (dapA), as in step 3 of module M00527.
4) (2S,4S)-4-Hydroxy-2,3,4,5-tetrahydrodipicolinate <=> 2,3,4,5-Tetrahydrodipicolinate. Reaction R04198 (dapB), as in step 4 of module M00527. Alternatively: Reaction R04199 (dapB), as in step 4 of module M00527.
5) 2,3,4,5-Tetrahydrodipicolinate <=> N-Succinyl-2-L-amino-6-oxoheptanedioate. Succinyl-CoA + 2,3,4,5-Tetrahydrodipicolinate + H2O <=> CoA + N-Succinyl-2-L-amino-6-oxoheptanedioate (R04365, EC 2.3.1.117). Catalysed by 2,3,4,5-tetrahydropyridine-2,6-dicarboxylate N-succinyltransferase: LV716_13155.
6) N-Succinyl-2-L-amino-6-oxoheptanedioate <=> N-Succinyl-LL-2,6-diaminoheptanedioate. N-Succinyl-LL-2,6-diaminoheptanedioate + 2-Oxoglutarate <=> N-Succinyl-2-L-amino-6-oxoheptanedioate + L-Glutamate (R04475, EC 2.6.1.17). Catalysed by acetylornithine/N-succinyldiaminopimelate aminotransferase: LV716_10290, LV716_13460.
7) N-Succinyl-LL-2,6-diaminoheptanedioate <=> LL-2,6-Diaminoheptanedioate. Reaction R02734. No gene is listed for this step.
8) LL-2,6-Diaminoheptanedioate <=> meso-2,6-Diaminoheptanedioate. Reaction R02735 (dapF), as in step 6 of module M00527.
9) meso-2,6-Diaminoheptanedioate <=> L-Lysine. Reaction R00451 (lysA), as in step 7 of module M00527.

## Riboflavin biosynthesis, plants and bacteria, GTP => riboflavin/FMN/FAD (module M00125, partly present)
1) GTP <=> 2,5-Diamino-6-(5-phospho-D-ribosylamino)pyrimidin-4(3H)-one. GTP + 4 H2O <=> Formate + 2,5-Diamino-6-(5-phospho-D-ribosylamino)pyrimidin-4(3H)-one + 2 Orthophosphate (R00425, EC 3.5.4.25). Catalysed by 3,4-dihydroxy 2-butanone 4-phosphate synthase / GTP cyclohydrolase II: ribB (LV716_15580).
2) 2,5-Diamino-6-(5-phospho-D-ribosylamino)pyrimidin-4(3H)-one <=> 5-Amino-6-(5'-phosphoribosylamino)uracil. 2,5-Diamino-6-(5-phospho-D-ribosylamino)pyrimidin-4(3H)-one + H2O <=> 5-Amino-6-(5'-phosphoribosylamino)uracil + Ammonia (R03459, EC 3.5.4.26). Catalysed by diaminohydroxyphosphoribosylaminopyrimidine deaminase / 5-amino-6-(5-phosphoribosylamino)uracil reductase: ribD (LV716_15145).
3) 5-Amino-6-(5'-phosphoribosylamino)uracil <=> 5-Amino-6-(5'-phospho-D-ribitylamino)uracil. 5-Amino-6-(5'-phospho-D-ribitylamino)uracil + NADP+ <=> 5-Amino-6-(5'-phosphoribosylamino)uracil + NADPH + H+ (R03458, EC 1.1.1.193). Catalysed by diaminohydroxyphosphoribosylaminopyrimidine deaminase / 5-amino-6-(5-phosphoribosylamino)uracil reductase: ribD.
4) 5-Amino-6-(5'-phospho-D-ribitylamino)uracil <=> 5-Amino-6-(1-D-ribitylamino)uracil. Reaction R07280. No gene is listed for this step.
5) New starting compound: D-Ribulose 5-phosphate <=> L-3,4-Dihydroxybutan-2-one 4-phosphate. D-Ribulose 5-phosphate <=> L-3,4-Dihydroxybutan-2-one 4-phosphate + Formate (R07281, EC 4.1.99.12). Catalysed by 3,4-dihydroxy 2-butanone 4-phosphate synthase / GTP cyclohydrolase II: ribB.
6) 5-Amino-6-(1-D-ribitylamino)uracil + L-3,4-Dihydroxybutan-2-one 4-phosphate <=> 6,7-Dimethyl-8-(D-ribityl)lumazine. 5-Amino-6-(1-D-ribitylamino)uracil + L-3,4-Dihydroxybutan-2-one 4-phosphate <=> 6,7-Dimethyl-8-(D-ribityl)lumazine + 2 H2O + Orthophosphate (R04457, EC 2.5.1.78). Catalysed by 6,7-dimethyl-8-ribityllumazine synthase: ribH (LV716_13565).
7) 6,7-Dimethyl-8-(D-ribityl)lumazine <=> Riboflavin. 2 6,7-Dimethyl-8-(D-ribityl)lumazine <=> Riboflavin + 5-Amino-6-(1-D-ribitylamino)uracil (R00066, EC 2.5.1.9). Catalysed by riboflavin synthase: LV716_07980.
8) Riboflavin <=> FMN. ATP + Riboflavin <=> ADP + FMN (R00549, EC 2.7.1.26). Catalysed by riboflavin kinase / FMN adenylyltransferase: LV716_05600.
9) FMN <=> FAD. ATP + FMN <=> Diphosphate + FAD (R00161, EC 2.7.7.2). Catalysed by riboflavin kinase / FMN adenylyltransferase: LV716_05600.

## Menaquinone biosynthesis, chorismate (+ polyprenyl-PP) => menaquinol (module M00116, partly present)
1) Chorismate <=> Isochorismate (R01717, EC 5.4.4.2). Catalysed by isochorismate synthase: LV716_17520.
2) Isochorismate <=> 2-Succinyl-5-enolpyruvyl-6-hydroxy-3-cyclohexene-1-carboxylate. Isochorismate + 2-Oxoglutarate <=> 2-Succinyl-5-enolpyruvyl-6-hydroxy-3-cyclohexene-1-carboxylate + CO2 (R08165, EC 2.2.1.9). Catalysed by 2-succinyl-5-enolpyruvyl-6-hydroxy-3-cyclohexene-1-carboxylate synthase: menD (LV716_17515).
3) 2-Succinyl-5-enolpyruvyl-6-hydroxy-3-cyclohexene-1-carboxylate <=> (1R,6R)-6-Hydroxy-2-succinylcyclohexa-2,4-diene-1-carboxylate. Reaction R08166. No gene is listed for this step.
4) (1R,6R)-6-Hydroxy-2-succinylcyclohexa-2,4-diene-1-carboxylate <=> 2-Succinylbenzoate. 2-Succinylbenzoate + H2O <=> (1R,6R)-6-Hydroxy-2-succinylcyclohexa-2,4-diene-1-carboxylate (R04031, EC 4.2.1.113). Catalysed by o-succinylbenzoate synthase: LV716_17480.
5) 2-Succinylbenzoate <=> 2-Succinylbenzoyl-CoA. ATP + 2-Succinylbenzoate + CoA <=> AMP + Diphosphate + 2-Succinylbenzoyl-CoA (R04030, EC 6.2.1.26). Catalysed by o-succinylbenzoate---CoA ligase: LV716_17470.
6) 2-Succinylbenzoyl-CoA <=> 1,4-Dihydroxy-2-naphthoyl-CoA. 2-Succinylbenzoyl-CoA <=> 1,4-Dihydroxy-2-naphthoyl-CoA + H2O (R07263, EC 4.1.3.36). Catalysed by naphthoate synthase: LV716_16680.
7) 1,4-Dihydroxy-2-naphthoyl-CoA <=> 1,4-Dihydroxy-2-naphthoate. 1,4-Dihydroxy-2-naphthoyl-CoA + H2O <=> 1,4-Dihydroxy-2-naphthoate + CoA (R07262, EC 3.1.2.28). Catalysed by 1,4-dihydroxy-2-naphthoyl-CoA hydrolase: LV716_17525.
8) 1,4-Dihydroxy-2-naphthoate + all-trans-Polyprenyl diphosphate <=> Demethylmenaquinol. all-trans-Polyprenyl diphosphate + 1,4-Dihydroxy-2-naphthoate <=> Demethylmenaquinol + Diphosphate + CO2 (R10757, EC 2.5.1.74). Catalysed by 1,4-dihydroxy-2-naphthoate polyprenyltransferase: menA (LV716_17495).
9) Demethylmenaquinol <=> Menaquinol. Demethylmenaquinol + S-Adenosyl-L-methionine <=> Menaquinol + S-Adenosyl-L-homocysteine (R09736, EC 2.1.1.163). Catalysed by demethylmenaquinone methyltransferase / 2-methoxy-6-polyprenyl-1,4-benzoquinol methylase: ubiE (LV716_02885).

## Pimeloyl-ACP biosynthesis, BioC-BioH pathway, malonyl-ACP => pimeloyl-ACP (module M00572, partly present)
1) Malonyl-[acyl-carrier protein] <=> Malonyl-[acp] methyl ester. Reaction R09543. No gene is listed for this step.
2) Malonyl-[acp] methyl ester <=> 3-Ketoglutaryl-[acp] methyl ester. Malonyl-[acp] methyl ester + Malonyl-[acyl-carrier protein] <=> 3-Ketoglutaryl-[acp] methyl ester + CO2 + Acyl-carrier protein (R10115, EC 2.3.1.179, 2.3.1.41). Catalysed by 3-oxoacyl-[acyl-carrier-protein] synthase I: LV716_16225; 3-oxoacyl-[acyl-carrier-protein] synthase II: fabF.
3) 3-Ketoglutaryl-[acp] methyl ester <=> 3-Hydroxyglutaryl-[acp] methyl ester. 3-Ketoglutaryl-[acp] methyl ester + NADPH + H+ <=> 3-Hydroxyglutaryl-[acp] methyl ester + NADP+ (R10116, EC 1.1.1.100). Catalysed by 3-oxoacyl-[acyl-carrier protein] reductase: LV716_03035, LV716_06415, LV716_11650, fabG.
4) 3-Hydroxyglutaryl-[acp] methyl ester <=> Enoylglutaryl-[acp] methyl ester. 3-Hydroxyglutaryl-[acp] methyl ester <=> Enoylglutaryl-[acp] methyl ester + H2O (R10117, EC 4.2.1.59). Catalysed by 3-hydroxyacyl-[acyl-carrier-protein] dehydratase: LV716_16220.
5) Enoylglutaryl-[acp] methyl ester <=> Glutaryl-[acp] methyl ester. Enoylglutaryl-[acp] methyl ester + NADPH + H+ <=> Glutaryl-[acp] methyl ester + NADP+ (R10118, EC 1.3.1.10). Catalysed by enoyl-[acyl-carrier protein] reductase I: LV716_15230.
6) Glutaryl-[acp] methyl ester <=> 3-Ketopimeloyl-[acp] methyl ester. Glutaryl-[acp] methyl ester + Malonyl-[acyl-carrier protein] <=> 3-Ketopimeloyl-[acp] methyl ester + CO2 + Acyl-carrier protein (R10119, EC 2.3.1.179, 2.3.1.41). Catalysed by 3-oxoacyl-[acyl-carrier-protein] synthase I: LV716_16225; 3-oxoacyl-[acyl-carrier-protein] synthase II: fabF.
7) 3-Ketopimeloyl-[acp] methyl ester <=> 3-Hydroxypimeloyl-[acp] methyl ester. 3-Ketopimeloyl-[acp] methyl ester + NADPH + H+ <=> 3-Hydroxypimeloyl-[acp] methyl ester + NADP+ (R10120, EC 1.1.1.100). Catalysed by 3-oxoacyl-[acyl-carrier protein] reductase: LV716_03035, LV716_06415, LV716_11650, fabG.
8) 3-Hydroxypimeloyl-[acp] methyl ester <=> Enoylpimeloyl-[acp] methyl ester. 3-Hydroxypimeloyl-[acp] methyl ester <=> Enoylpimeloyl-[acp] methyl ester + H2O (R10121, EC 4.2.1.59). Catalysed by 3-hydroxyacyl-[acyl-carrier-protein] dehydratase: LV716_16220.
9) Enoylpimeloyl-[acp] methyl ester <=> Pimeloyl-[acyl-carrier protein] methyl ester. Enoylpimeloyl-[acp] methyl ester + NADPH + H+ <=> Pimeloyl-[acyl-carrier protein] methyl ester + NADP+ (R10122, EC 1.3.1.10). Catalysed by enoyl-[acyl-carrier protein] reductase I: LV716_15230.
10) Pimeloyl-[acyl-carrier protein] methyl ester <=> Pimeloyl-[acyl-carrier protein]. Reaction R09725. No gene is listed for this step.

## Methionine biosynthesis, aspartate => homoserine => methionine (module M00017, partly present)
1) L-Aspartate <=> 4-Phospho-L-aspartate. Reaction R00480 (LV716_05690, thrA), as in step 1 of module M00527.
2) 4-Phospho-L-aspartate <=> L-Aspartate 4-semialdehyde. Reaction R02291 (LV716_08140), as in step 2 of module M00527.
3) L-Aspartate 4-semialdehyde <=> L-Homoserine. Reaction R01773 (thrA), as in step 3 of module M00018. Alternatively: Reaction R01775 (thrA), as in step 3 of module M00018.
4) L-Homoserine <=> O-Succinyl-L-homoserine. Reaction R01777. No gene is listed for this step.
5) O-Succinyl-L-homoserine <=> L-Cystathionine. Reaction R03260. No gene is listed for this step.
6) From the product of step 3: L-Homoserine <=> O-Phospho-L-homoserine. Reaction R01771 (LV716_00345), as in step 4 of module M00018.
7) O-Phospho-L-homoserine <=> L-Cystathionine. Reaction R13363. No gene is listed for this step.
8) L-Cystathionine <=> L-Homocysteine. L-Cystathionine + H2O <=> L-Homocysteine + Ammonia + Pyruvate (R01286, EC 4.4.1.13). Catalysed by cysteine-S-conjugate beta-lyase: LV716_09075, LV716_17580.
9) L-Homocysteine <=> L-Methionine. 5-Methyltetrahydrofolate + L-Homocysteine <=> Tetrahydrofolate + L-Methionine (R00946, EC 2.1.1.13). Catalysed by 5-methyltetrahydrofolate--homocysteine methyltransferase: metH (LV716_03445), LV716_03450.

## Siroheme biosynthesis, glutamyl-tRNA => siroheme (module M00846, partly present)
1) L-Glutamyl-tRNA(Glu) <=> (S)-4-Amino-5-oxopentanoate. Reaction R04109 (hemA), as in step 2 of module M00121.
2) (S)-4-Amino-5-oxopentanoate <=> 5-Aminolevulinate. Reaction R02272 (hemL), as in step 3 of module M00121.
3) 5-Aminolevulinate <=> Porphobilinogen. Reaction R00036 (hemB), as in step 4 of module M00121.
4) Porphobilinogen <=> Hydroxymethylbilane. Reaction R00084 (hemC), as in step 5 of module M00121.
5) Hydroxymethylbilane <=> Uroporphyrinogen III. Reaction R03165 (LV716_06845, LV716_09870), as in step 6 of module M00121.
6) Uroporphyrinogen III <=> Precorrin 2. 2 S-Adenosyl-L-methionine + Uroporphyrinogen III <=> 2 S-Adenosyl-L-homocysteine + Precorrin 2 (R03194, EC 2.1.1.107). Catalysed by uroporphyrin-III C-methyltransferase: cobA (LV716_03460), cobA (LV716_08385).
7) Precorrin 2 <=> Sirohydrochlorin. Precorrin 2 + NAD+ <=> Sirohydrochlorin + NADH + H+ (R03947, EC 1.3.1.76). Catalysed by precorrin-2 dehydrogenase: LV716_05390.
8) Sirohydrochlorin <=> Siroheme. Reaction R02864. No gene is listed for this step.

## NAD biosynthesis, tryptophan => quinolinate => NAD (module M00912, partly present)
1) L-Tryptophan <=> L-Formylkynurenine. L-Tryptophan + Oxygen <=> L-Formylkynurenine (R00678, EC 1.13.11.11). Catalysed by tryptophan 2,3-dioxygenase: LV716_09140.
2) L-Formylkynurenine <=> L-Kynurenine. Reaction R01959. No gene is listed for this step.
3) L-Kynurenine <=> 3-Hydroxy-L-kynurenine. L-Kynurenine + Oxygen + NADPH + H+ <=> 3-Hydroxy-L-kynurenine + NADP+ + H2O (R01960, EC 1.14.13.9). Catalysed by kynurenine 3-monooxygenase: LV716_02585.
4) 3-Hydroxy-L-kynurenine <=> 3-Hydroxyanthranilate. 3-Hydroxy-L-kynurenine + H2O <=> 3-Hydroxyanthranilate + L-Alanine (R02668, EC 3.7.1.3). Catalysed by kynureninase: kynU (LV716_02635).
5) 3-Hydroxyanthranilate <=> 2-Amino-3-carboxymuconate semialdehyde. 3-Hydroxyanthranilate + Oxygen <=> 2-Amino-3-carboxymuconate semialdehyde (R02665, EC 1.13.11.6). Catalysed by 3-hydroxyanthranilate 3,4-dioxygenase: LV716_08930.
6) 2-Amino-3-carboxymuconate semialdehyde <=> Quinolinate. Quinolinate + H2O <=> 2-Amino-3-carboxymuconate semialdehyde (R04293). Non-enzymatic.
7) Quinolinate <=> Nicotinate D-ribonucleotide. Reaction R03348 (nadC), as in step 3 of module M00115.
8) Nicotinate D-ribonucleotide <=> Deamino-NAD+. Reaction R03005 (LV716_06550), as in step 4 of module M00115.
9) Deamino-NAD+ <=> NAD+. Reaction R00189 (nadE), as in step 5 of module M00115.

## De novo pyrimidine biosynthesis, glutamine (+ PRPP) => UMP (module M00051, partly present)
1) L-Glutamine <=> Carbamoyl phosphate. 2 ATP + L-Glutamine + HCO3- + H2O <=> 2 ADP + Orthophosphate + L-Glutamate + Carbamoyl phosphate (R00575, EC 6.3.5.5). Catalysed by carbamoyl-phosphate synthase large subunit: carB (LV716_14790), LV716_18035; carbamoyl-phosphate synthase small subunit: carA (LV716_11940).
2) Carbamoyl phosphate <=> N-Carbamoyl-L-aspartate. Carbamoyl phosphate + L-Aspartate <=> Orthophosphate + N-Carbamoyl-L-aspartate (R01397, EC 2.1.3.2). Catalysed by aspartate carbamoyltransferase catalytic subunit: LV716_00585.
3) N-Carbamoyl-L-aspartate <=> (S)-Dihydroorotate. (S)-Dihydroorotate + H2O <=> N-Carbamoyl-L-aspartate (R01993, EC 3.5.2.3). Catalysed by dihydroorotase: LV716_09890, LV716_17175.
4) (S)-Dihydroorotate <=> Orotate. (S)-Dihydroorotate + Quinone <=> Orotate + Hydroquinone (R01868, EC 1.3.5.2). Catalysed by dihydroorotate dehydrogenase: LV716_12860.
5) Orotate + 5-Phospho-alpha-D-ribose 1-diphosphate <=> Orotidine 5'-phosphate. Orotidine 5'-phosphate + Diphosphate <=> Orotate + 5-Phospho-alpha-D-ribose 1-diphosphate (R01870, EC 2.4.2.10). Catalysed by orotate phosphoribosyltransferase: pyrE (LV716_02330).
6) Orotidine 5'-phosphate <=> UMP. Orotidine 5'-phosphate <=> UMP + CO2 (R00965, EC 4.1.1.23). Catalysed by orotidine-5'-phosphate decarboxylase: pyrF (LV716_12625).

## Arginine biosynthesis, glutamate => acetylcitrulline => arginine (module M00845, partly present)
1) L-Glutamate <=> N-Acetyl-L-glutamate. Reaction R00259. No gene is listed for this step.
2) N-Acetyl-L-glutamate <=> N-Acetyl-L-glutamate 5-phosphate. ATP + N-Acetyl-L-glutamate <=> ADP + N-Acetyl-L-glutamate 5-phosphate (R02649, EC 2.7.2.8). Catalysed by acetylglutamate kinase: argB (LV716_10280).
3) N-Acetyl-L-glutamate 5-phosphate <=> N-Acetyl-L-glutamate 5-semialdehyde. N-Acetyl-L-glutamate 5-semialdehyde + Orthophosphate + NADP+ <=> N-Acetyl-L-glutamate 5-phosphate + NADPH + H+ (R03443, EC 1.2.1.38). Catalysed by N-acetyl-gamma-glutamyl-phosphate reductase: argC (LV716_10300).
4) N-Acetyl-L-glutamate 5-semialdehyde <=> N-Acetylornithine. N-Acetylornithine + 2-Oxoglutarate <=> N-Acetyl-L-glutamate 5-semialdehyde + L-Glutamate (R02283, EC 2.6.1.11). Catalysed by acetylornithine/N-succinyldiaminopimelate aminotransferase: LV716_10290, LV716_13460.
5) N-Acetylornithine + Carbamoyl phosphate <=> N-Acetyl-L-citrulline. Reaction R07245. No gene is listed for this step.
6) N-Acetyl-L-citrulline <=> L-Citrulline. N-Acetyl-L-citrulline + H2O <=> Acetate + L-Citrulline (R09107, EC 3.5.1.16). Catalysed by acetylornithine deacetylase: LV716_10275.
7) L-Citrulline + L-Aspartate <=> N-(L-Arginino)succinate. ATP + L-Citrulline + L-Aspartate <=> AMP + Diphosphate + N-(L-Arginino)succinate (R01954, EC 6.3.4.5). Catalysed by argininosuccinate synthase: argG (LV716_10305).
8) N-(L-Arginino)succinate <=> L-Arginine + Fumarate. N-(L-Arginino)succinate <=> Fumarate + L-Arginine (R01086, EC 4.3.2.1). Catalysed by argininosuccinate lyase: argH (LV716_10265).

## PreQ1 biosynthesis, GTP => 7-Aminomethyl-7-deazaguanine (module M00988, partly present)
1) GTP <=> Formamidopyrimidine nucleoside triphosphate. Reaction R00428 (folE), as in step 1 of module M00126.
2) Formamidopyrimidine nucleoside triphosphate <=> 2,5-Diaminopyrimidine nucleoside triphosphate. Reaction R05046 (folE), as in step 2 of module M00126.
3) 2,5-Diaminopyrimidine nucleoside triphosphate <=> 2,5-Diamino-6-(5'-triphosphoryl-3',4'-trihydroxy-2'-oxopentyl)-amino-4-oxopyrimidine. Reaction R05048 (folE), as in step 3 of module M00126.
4) 2,5-Diamino-6-(5'-triphosphoryl-3',4'-trihydroxy-2'-oxopentyl)-amino-4-oxopyrimidine <=> 7,8-Dihydroneopterin 3'-triphosphate. Reaction R04639 (folE), as in step 4 of module M00126.
5) 7,8-Dihydroneopterin 3'-triphosphate <=> 6-Carboxy-5,6,7,8-tetrahydropterin. 7,8-Dihydroneopterin 3'-triphosphate + H2O <=> 6-Carboxy-5,6,7,8-tetrahydropterin + Acetaldehyde + Triphosphate (R09959, EC 4.1.2.50). Catalysed by 6-pyruvoyltetrahydropterin/6-carboxytetrahydropterin synthase: LV716_02015, LV716_08245, LV716_11460.
6) 6-Carboxy-5,6,7,8-tetrahydropterin <=> 7-Carboxy-7-carbaguanine. 6-Carboxy-5,6,7,8-tetrahydropterin <=> 7-Carboxy-7-carbaguanine + Ammonia (R10002, EC 4.3.99.3). Catalysed by 7-carboxy-7-deazaguanine synthase: LV716_12100.
7) 7-Carboxy-7-carbaguanine <=> 7-Cyano-7-carbaguanine. Reaction R09978. No gene is listed for this step.
8) 7-Cyano-7-carbaguanine <=> 7-Aminomethyl-7-carbaguanine. Reaction R07605. No gene is listed for this step.

## Shikimate pathway, phosphoenolpyruvate + erythrose-4P => chorismate (module M00022, partly present)
1) Phosphoenolpyruvate + D-Erythrose 4-phosphate <=> 2-Dehydro-3-deoxy-D-arabino-heptonate 7-phosphate. Reaction R01826. No gene is listed for this step.
2) 2-Dehydro-3-deoxy-D-arabino-heptonate 7-phosphate <=> 3-Dehydroquinate. 2-Dehydro-3-deoxy-D-arabino-heptonate 7-phosphate <=> 3-Dehydroquinate + Orthophosphate (R03083, EC 4.2.3.4). Catalysed by 3-dehydroquinate synthase: aroB (LV716_16975).
3) 3-Dehydroquinate <=> 3-Dehydroshikimate. 3-Dehydroquinate <=> 3-Dehydroshikimate + H2O (R03084, EC 4.2.1.10). Catalysed by 3-dehydroquinate dehydratase II: aroQ (LV716_00705).
4) 3-Dehydroshikimate <=> Shikimate. Reaction R02413. No gene is listed for this step.
5) Shikimate <=> Shikimate 3-phosphate. ATP + Shikimate <=> ADP + Shikimate 3-phosphate (R02412, EC 2.7.1.71). Catalysed by shikimate kinase: LV716_01140.
6) Shikimate 3-phosphate <=> 5-O-(1-Carboxyvinyl)-3-phosphoshikimate. Phosphoenolpyruvate + Shikimate 3-phosphate <=> Orthophosphate + 5-O-(1-Carboxyvinyl)-3-phosphoshikimate (R03460, EC 2.5.1.19). Catalysed by 3-phosphoshikimate 1-carboxyvinyltransferase: aroA (LV716_03350).
7) 5-O-(1-Carboxyvinyl)-3-phosphoshikimate <=> Chorismate. 5-O-(1-Carboxyvinyl)-3-phosphoshikimate <=> Chorismate + Orthophosphate (R01714, EC 4.2.3.5). Catalysed by chorismate synthase: aroC (LV716_16045).

## Pyrimidine deoxyribonucleotide biosynthesis, UDP => dTTP (module M00938, partly present)
1) UDP <=> dUDP. Reaction R02018 (LV716_06625, LV716_08440, LV716_06630, LV716_08445), as in step 7 of module M00053.
2) dUDP <=> dUTP. Reaction R02331 (LV716_13535), as in step 8 of module M00053.
3) dUTP <=> dUMP. dUTP + H2O <=> dUMP + Diphosphate (R02100, EC 3.6.1.23). Catalysed by dUTP diphosphatase: dut (LV716_07215).
4) dUMP <=> dTMP. dUMP + 5,10-Methylenetetrahydrofolate <=> Dihydrofolate + dTMP (R02101, EC 2.1.1.45). Catalysed by thymidylate synthase: LV716_03610.
5) dTMP <=> dTDP. Reaction R02094. No gene is listed for this step.
6) dTDP <=> dTTP. ATP + dTDP <=> ADP + dTTP (R02093, EC 2.7.4.6). Catalysed by nucleoside-diphosphate kinase: LV716_13535.

## Methylcitrate cycle (module M00982, partly present)
1) Oxaloacetate + Propanoyl-CoA <=> 2-Methylcitrate. Reaction R00931. No gene is listed for this step.
2) 2-Methylcitrate <=> 2-Methyl-trans-aconitate. Reaction R11263. No gene is listed for this step.
3) 2-Methyl-trans-aconitate <=> (Z)-But-2-ene-1,2,3-tricarboxylate. Reaction R11264. No gene is listed for this step.
4) (Z)-But-2-ene-1,2,3-tricarboxylate <=> (2S,3R)-3-Hydroxybutane-1,2,3-tricarboxylate. (2S,3R)-3-Hydroxybutane-1,2,3-tricarboxylate <=> (Z)-But-2-ene-1,2,3-tricarboxylate + H2O (R04425, EC 4.2.1.99). Catalysed by aconitate hydratase A / 2-methylisocitrate dehydratase: LV716_01760.
5) (2S,3R)-3-Hydroxybutane-1,2,3-tricarboxylate <=> Succinate. (2S,3R)-3-Hydroxybutane-1,2,3-tricarboxylate <=> Pyruvate + Succinate (R00409, EC 4.1.3.30). Catalysed by isocitrate/methylisocitrate lyase: aceA.
6) Succinate <=> Fumarate. Reaction R02164 (LV716_01560, LV716_07055, LV716_01565, LV716_07060, LV716_01555, LV716_07050), as in step 8 of module M00009.
7) Fumarate <=> (S)-Malate. Reaction R01082 (fumC), as in step 9 of module M00009.
8) (S)-Malate <=> Oxaloacetate. Reaction R00342 (mdh), as in step 10 of module M00009.

## Glucuronate degradation, glucuronate => pyruvate + glyceraldehyde-3P (module M00061, partly present)
1) D-Glucuronate <=> D-Fructuronate (R01482, EC 5.3.1.12). Catalysed by glucuronate isomerase: uxaC.
2) D-Fructuronate <=> D-Mannonate. Reaction R02454. No gene is listed for this step.
3) D-Mannonate <=> 2-Dehydro-3-deoxy-D-gluconate. D-Mannonate <=> 2-Dehydro-3-deoxy-D-gluconate + H2O (R05606, EC 4.2.1.8). Catalysed by mannonate dehydratase: uxuA (LV716_01635), LV716_10810.
4) 2-Dehydro-3-deoxy-D-gluconate <=> 2-Dehydro-3-deoxy-6-phospho-D-gluconate. Reaction R01541 (LV716_01360, LV716_01650, LV716_03030), as in step 4 of module M00631.
5) 2-Dehydro-3-deoxy-6-phospho-D-gluconate <=> Pyruvate + D-Glyceraldehyde 3-phosphate. Reaction R05605 (LV716_01655, LV716_03025), as in step 5 of module M00631.

## Tyrosine degradation, tyrosine => homogentisate (module M00044, partly present)
1) L-Tyrosine <=> 3-(4-Hydroxyphenyl)pyruvate. L-Tyrosine + 2-Oxoglutarate <=> 3-(4-Hydroxyphenyl)pyruvate + L-Glutamate (R00734, EC 2.6.1.1, 2.6.1.9). Catalysed by aspartate aminotransferase: LV716_02425, LV716_02870; histidinol-phosphate aminotransferase: LV716_04260, LV716_08790, LV716_15670, hisC.
2) 3-(4-Hydroxyphenyl)pyruvate <=> Homogentisate. 3-(4-Hydroxyphenyl)pyruvate + Oxygen <=> Homogentisate + CO2 (R02521, EC 1.13.11.27). Catalysed by 4-hydroxyphenylpyruvate dioxygenase: hppD (LV716_04240).
3) Homogentisate <=> 4-Maleylacetoacetate. Homogentisate + Oxygen <=> 4-Maleylacetoacetate (R02519, EC 1.13.11.5). Catalysed by homogentisate 1,2-dioxygenase: LV716_04245.
4) 4-Maleylacetoacetate <=> 4-Fumarylacetoacetate. Reaction R03181. No gene is listed for this step.
5) 4-Fumarylacetoacetate <=> Acetoacetate + Fumarate. Acetoacetate + Fumarate <=> 4-Fumarylacetoacetate + H2O (R01364, EC 3.7.1.2). Catalysed by fumarylacetoacetase: fahA (LV716_04250).

## Pantothenate biosynthesis, valine/L-aspartate => pantothenate (module M00119, partly present)
1) L-Valine <=> 3-Methyl-2-oxobutanoic acid. Reaction R01214 (LV716_12715, LV716_17720), as in step 5 of module M00019.
2) 3-Methyl-2-oxobutanoic acid <=> 2-Dehydropantoate. 5,10-Methylenetetrahydrofolate + 3-Methyl-2-oxobutanoic acid + H2O <=> Tetrahydrofolate + 2-Dehydropantoate (R01226, EC 2.1.2.11). Catalysed by 3-methyl-2-oxobutanoate hydroxymethyltransferase: panB (LV716_15460).
3) 2-Dehydropantoate <=> (R)-Pantoate. Reaction R02472. No gene is listed for this step.
